Porphyrin and chlorophyll metabolism in Yarrowia lipolytica
Subsystem of Genome-scale model of Yarrowia lipolytica W29 (yhong075-sketch/iyali26_gem), a genome-scale metabolic model of Yarrowia lipolytica. It holds 13 reactions and 14 genes.

1. 5-aminolevulinate synthase, EC 2.3.1.37
   L-glycine + succinyl-CoA → CO2 + CoA + 5-aminolevulinate  (mitochondria)
   Genes: COBRAProtein62 [YALI1C07816g]
   Rhea 12921, 12922; KEGG R00830; MetaNetX MNXR190650

2. porphobilinogen synthase, EC 4.2.1.24
   2 5-aminolevulinate → 2 H2O + porphobilinogen  (cytoplasm)
   Genes: YALI1_F27686g [YALI1F27686g]
   Rhea 24064, 24065; KEGG R00036; MetaNetX MNXR103095

3. hydroxymethylbilane synthase, EC 2.5.1.61
   H2O + 4 porphobilinogen → 4 ammonium + preuroporphyrinogen + 8 H+_p+1  (cytoplasm)
   Genes: COBRAProtein436 [YALI1F34051g]
   Rhea 13185, 13186; KEGG R00084; MetaNetX MNXR100658

4. coproporphyrinogen oxidase (O2 required), EC 1.3.3.3
   4 H+_p+1 + oxygen + coproporphyrinogen III → 2 H2O + 2 CO2 + protoporphyrinogen  (cytoplasm)
   Genes: YALI1_E35410g [YALI1E35410g]
   Rhea 18257, 18258; KEGG R03220; MetaNetX MNXR96880

5. sirohydrochlorin dehydrogenase, EC 1.3.1.76
   NAD + precorrin-2 + 7 H+_p+1 → NADH + sirohydrochlorin  (cytoplasm)
   Genes: COBRAProtein621 [YALI1E14153g]
   MetaNetX MNXR145913

6. sirohydrochlorin ferrochetalase, EC 4.99.1.4
   sirohydrochlorin + iron_Fe → 3 H+_p+1 + siroheme  (cytoplasm)
   Genes: COBRAProtein621 [YALI1E14153g]
   MetaNetX MNXR136148

7. uroporphyrinogen-III synthase, EC 4.2.1.75
   preuroporphyrinogen + 8 H+_p+1 → H2O + uroporphyrinogen III  (cytoplasm)
   Genes: YALI1_F13039g [YALI1F13039g]
   Rhea 18965, 18966; KEGG R03165; MetaNetX MNXR105139

8. uroporphyrinogen decarboxylase (uroporphyrinogen III), EC 4.1.1.37
   uroporphyrinogen III → 4 H+_p+1 + 4 CO2 + coproporphyrinogen III  (cytoplasm)
   Genes: YALI1_C02391g [YALI1C02391g]
   Rhea 19865, 19866; KEGG R03197; MetaNetX MNXR105140

9. uroporphyrinogen methyltransferase, EC 2.1.1.107
   2 S-adenosyl-L-methionine + uroporphyrinogen III → 9 H+_p+1 + 2 S-adenosyl-L-homocysteine + precorrin-2  (cytoplasm)
   Genes: COBRAProtein660 [YALI1A01602g]
   Rhea 32459, 32460; KEGG R03194; MetaNetX MNXR197787

10. protoporphyrinogen oxidase, EC 1.3.3.4
   3 oxygen + 2 protoporphyrinogen → 6 H2O + 2 protoporphyrin  (mitochondria)
   Genes: YALI1_D30196g [YALI1D30196g]
   MetaNetX MNXR137264

11. ferrochelatase, EC 4.99.1.1, 4.98.1.1
   iron_Fe + protoporphyrin → 2 H+_p+1 + ferroheme b  (mitochondria)
   Genes: YALI1_F25924g [YALI1F25924g]
   MetaNetX MNXR136400

12. Heme O synthase, EC 2.5.1.-, 2.5.1.141
   H2O + ferroheme b + farnesyl diphosphate + 5 H+_p+1 → diphosphate + heme o  (mitochondria)
   Genes: COBRAProtein413 [YALI1F31135g]
   MetaNetX MNXR134798

13. heme O monooxygenase, EC 1.18.1.6
   NADH + oxygen + heme o → H2O + NAD + heme a + 2 H+_p+1  (mitochondria)
   Genes: YALI1_B19490g [YALI1B19490g] and YALI1_F32002g [YALI1F32002g] and YALI1_B03314g [YALI1B03314g]
   MetaNetX MNXR145188